Pathway: Biosynthesis of nucleotide sugars - Desulfitobacterium dehalogenans
KEGG pathway ddh01250
Organism: Desulfitobacterium dehalogenans (Prokaryotes > Bacteria > Clostridia > Desulfitobacterium)
Projected from a reference pathway through KEGG orthologs, so not all of it need apply to this organism.
Class: Pathway map

UDP-MurNAc biosynthesis, Fru-6P => UDP-MurNAc (module M00995, complete in this genome)
(1) D-Fructose 6-phosphate => D-Glucosamine 6-phosphate. L-Glutamine + D-Fructose 6-phosphate <=> L-Glutamate + D-Glucosamine 6-phosphate (R00768, EC 2.6.1.16). Catalysed by glutamine---fructose-6-phosphate transaminase (isomerizing): Desde_0699.
(2) D-Glucosamine 6-phosphate => alpha-D-Glucosamine 1-phosphate. alpha-D-Glucosamine 1-phosphate <=> D-Glucosamine 6-phosphate (R02060, EC 5.4.2.10). Catalysed by phosphoglucosamine mutase: Desde_0698.
(3) alpha-D-Glucosamine 1-phosphate => N-Acetyl-alpha-D-glucosamine 1-phosphate. Acetyl-CoA + alpha-D-Glucosamine 1-phosphate <=> CoA + N-Acetyl-alpha-D-glucosamine 1-phosphate (R05332, EC 2.3.1.157). Catalysed by bifunctional UDP-N-acetylglucosamine pyrophosphorylase / glucosamine-1-phosphate N-acetyltransferase: Desde_0082.
(4) N-Acetyl-alpha-D-glucosamine 1-phosphate => UDP-N-acetyl-alpha-D-glucosamine. UTP + N-Acetyl-alpha-D-glucosamine 1-phosphate <=> Diphosphate + UDP-N-acetyl-alpha-D-glucosamine (R00416, EC 2.7.7.23). Catalysed by bifunctional UDP-N-acetylglucosamine pyrophosphorylase / glucosamine-1-phosphate N-acetyltransferase: Desde_0082.
(5) UDP-N-acetyl-alpha-D-glucosamine => UDP-N-acetyl-3-(1-carboxyvinyl)-D-glucosamine. Phosphoenolpyruvate + UDP-N-acetyl-alpha-D-glucosamine <=> UDP-N-acetyl-3-(1-carboxyvinyl)-D-glucosamine + Orthophosphate (R00660, EC 2.5.1.7). Catalysed by UDP-N-acetylglucosamine 1-carboxyvinyltransferase: Desde_3447, Desde_4099.
(6) UDP-N-acetyl-3-(1-carboxyvinyl)-D-glucosamine => UDP-N-acetylmuramate. UDP-N-acetylmuramate + NAD+ <=> UDP-N-acetyl-3-(1-carboxyvinyl)-D-glucosamine + NADH + H+ (R03191, EC 1.3.1.98). Catalysed by UDP-N-acetylmuramate dehydrogenase: Desde_3448. Alternatively: UDP-N-acetylmuramate + NADP+ <=> UDP-N-acetyl-3-(1-carboxyvinyl)-D-glucosamine + NADPH + H+ (R03192, EC 1.3.1.98). Catalysed by UDP-N-acetylmuramate dehydrogenase: Desde_3448.

dTDP-L-Rha biosynthesis, Glc-1P => dTDP-L-Rha (module M00793, complete in this genome)
(1) D-Glucose 1-phosphate => dTDP-glucose. dTTP + D-Glucose 1-phosphate <=> Diphosphate + dTDP-glucose (R02328, EC 2.7.7.24). Catalysed by glucose-1-phosphate thymidylyltransferase: Desde_0236.
(2) dTDP-glucose => dTDP-4-oxo-6-deoxy-D-glucose. dTDP-glucose <=> dTDP-4-oxo-6-deoxy-D-glucose + H2O (R06513, EC 4.2.1.46). Catalysed by dTDP-glucose 4,6-dehydratase: Desde_0235.
(3) dTDP-4-oxo-6-deoxy-D-glucose <=> dTDP-4-dehydro-beta-L-rhamnose (R06514, EC 5.1.3.13). Catalysed by dTDP-4-dehydrorhamnose 3,5-epimerase: Desde_3539.
(4) dTDP-4-dehydro-beta-L-rhamnose => dTDP-L-rhamnose. dTDP-L-rhamnose + NADP+ <=> dTDP-4-dehydro-beta-L-rhamnose + NADPH + H+ (R02777, EC 1.1.1.133). Catalysed by dTDP-4-dehydrorhamnose reductase: Desde_3833.

UDP-Glc biosynthesis, Glc => UDP-Glc (module M00549, complete in this genome)
(1) alpha-D-Glucose => alpha-D-Glucose 6-phosphate. ATP + alpha-D-Glucose <=> ADP + alpha-D-Glucose 6-phosphate (R01786, EC 2.7.1.2). Catalysed by glucokinase: Desde_2630.
(2) alpha-D-Glucose 6-phosphate => D-Glucose 1-phosphate. D-Glucose 1-phosphate <=> alpha-D-Glucose 6-phosphate (R00959, EC 5.4.2.2). Catalysed by phosphoglucomutase: Desde_2272.
(3) D-Glucose 1-phosphate => UDP-glucose. UTP + D-Glucose 1-phosphate <=> Diphosphate + UDP-glucose (R00289, EC 2.7.7.9). Catalysed by UTP--glucose-1-phosphate uridylyltransferase: Desde_1739, Desde_3874.

UDP-L-FucNAc biosynthesis, UDP-GlcNAc => UDP-L-FucNAc (module M00923, partly present)
(1) UDP-N-acetyl-alpha-D-glucosamine => UDP-2-acetamido-2,6-dideoxy-beta-L-arabino-hexos-4-ulose. UDP-N-acetyl-alpha-D-glucosamine <=> UDP-2-acetamido-2,6-dideoxy-beta-L-arabino-hexos-4-ulose + H2O (R09697, EC 4.2.1.115). Catalysed by UDP-N-acetylglucosamine 4,6-dehydratase: Desde_3835.
(2) UDP-2-acetamido-2,6-dideoxy-beta-L-arabino-hexos-4-ulose => UDP-2-acetamido-2,6-dideoxy-beta-L-lyxo-4-hexulose. Reaction R12553. No gene is listed for this step.
(3) UDP-2-acetamido-2,6-dideoxy-beta-L-lyxo-4-hexulose => UDP-2-acetamido-2,6-dideoxy-beta-L-talose. Reaction R12552. No gene is listed for this step.
(4) UDP-2-acetamido-2,6-dideoxy-beta-L-talose <=> UDP-N-acetyl-beta-L-fucosamine (R10676, EC 5.1.3.28). Catalysed by UDP-N-acetyl-L-fucosamine synthase: Desde_3834.

CDP-Abe biosynthesis, Glc-1P => CDP-Abe (module M01030, partly present)
(1) D-Glucose 1-phosphate => CDP-glucose. CTP + D-Glucose 1-phosphate <=> Diphosphate + CDP-glucose (R00956, EC 2.7.7.33). Catalysed by glucose-1-phosphate cytidylyltransferase: Desde_3542.
(2) CDP-glucose => CDP-4-dehydro-6-deoxy-D-glucose. CDP-glucose <=> CDP-4-dehydro-6-deoxy-D-glucose + H2O (R02426, EC 4.2.1.45). Catalysed by CDP-glucose 4,6-dehydratase: Desde_3541.
(3) CDP-4-dehydro-6-deoxy-D-glucose => CDP-4-dehydro-3,6-dideoxy-D-glucose. Reaction R03391 or R03392. No gene is listed for this step.
(4) CDP-4-dehydro-3,6-dideoxy-D-glucose => CDP-abequose. Reaction R08711. No gene is listed for this step.

Further reactions
UDP-N-acetyl-alpha-D-glucosamine => UDP-N-acetyl-2-amino-2-deoxy-D-glucuronate. UDP-N-acetyl-alpha-D-glucosamine + 2 NAD+ + H2O <=> UDP-N-acetyl-2-amino-2-deoxy-D-glucuronate + 2 NADH + 2 H+ (R00421, EC 1.1.1.136). Catalysed by UDP-N-acetyl-D-glucosamine dehydrogenase: Desde_3865.
UDP-N-acetyl-2-amino-2-deoxy-D-glucuronate => UDP-2-acetamido-2-deoxy-alpha-D-ribo-hex-3-uluronate. UDP-N-acetyl-2-amino-2-deoxy-D-glucuronate + NAD+ <=> UDP-2-acetamido-2-deoxy-alpha-D-ribo-hex-3-uluronate + NADH + H+ (R10140, EC 1.1.1.335). Catalysed by UDP-N-acetyl-2-amino-2-deoxyglucuronate dehydrogenase: Desde_3864.
D-Mannose 1-phosphate => GDP-mannose. GTP + D-Mannose 1-phosphate <=> Diphosphate + GDP-mannose (R00885, EC 2.7.7.13). Catalysed by mannose-1-phosphate guanylyltransferase: Desde_0769.
dTDP-4-oxo-6-deoxy-D-glucose => dTDP-4-amino-4,6-dideoxy-D-galactose. dTDP-4-amino-4,6-dideoxy-D-galactose + 2-Oxoglutarate <=> dTDP-4-oxo-6-deoxy-D-glucose + L-Glutamate (R04438, EC 2.6.1.59). Catalysed by dTDP-4-amino-4,6-dideoxygalactose transaminase: Desde_0222.
UDP-glucose => UDP-glucuronate. UDP-glucose + H2O + 2 NAD+ <=> UDP-glucuronate + 2 NADH + 2 H+ (R00286, EC 1.1.1.22). Catalysed by UDPglucose 6-dehydrogenase: Desde_1737.
UDP-N-acetyl-alpha-D-glucosamine <=> UDP-N-acetyl-D-mannosamine (R00420, EC 5.1.3.14). Catalysed by UDP-N-acetylglucosamine 2-epimerase (non-hydrolysing): Desde_4136.
UDP-glucose <=> UDP-alpha-D-galactose (R00291, EC 5.1.3.2). Catalysed by UDP-glucose 4-epimerase: Desde_3142, Desde_3827.
D-Glucose 1-phosphate => ADP-glucose. ATP + D-Glucose 1-phosphate <=> Diphosphate + ADP-glucose (R00948, EC 2.7.7.27). Catalysed by glucose-1-phosphate adenylyltransferase: Desde_2652, Desde_2653.
alpha-D-Glucose 6-phosphate <=> D-Fructose 6-phosphate (R13199, EC 5.3.1.9). Catalysed by glucose-6-phosphate isomerase: Desde_2649.

Modules complete in this genome
UDP-Glc biosynthesis, Glc => UDP-Glc (M00549)
dTDP-L-Rha biosynthesis, Glc-1P => dTDP-L-Rha (M00793)
UDP-GlcNAc biosynthesis, prokaryotes, Fru-6P => UDP-GlcNAc (M00909)
UDP-MurNAc biosynthesis, Fru-6P => UDP-MurNAc (M00995)
